SRR9206497.asm1 (Gibbons-Lab/2021_microbiome_course_data): 4 hydroxyphenylacetate catabolism
Organism: an organism or community that the file does not name
5 reactions and 1 gene.
The model file names no subsystems; reactions are grouped by the subsystem or pathway that their identifiers have in BiGG, VMH, KEGG or MetaCyc, so a group may be only a fragment of its pathway.

1. 4 hydroxyphenylacetate 3 monooxygenase FADH2 (4HOXPACMOF), EC 1.14.14.9
   4-Hydroxyphenylacetate + FADH2 + O2 → 3-4-Dihydroxyphenylacetate + FAD + H2O  (cytosol)

2. 3 4 dihydroxyphenylacetate 2 3 dioxygenase (DHPDO), EC 1.13.11.15
   3-4-Dihydroxyphenylacetate + O2 → 2-Hydroxy-5-carboxymethylmuconate-Semialdehyde + H+  (cytosol)

3. 4 carboxy 2 hydroxymuconate 6 semialdehyde dehydrogenase (CMCMSAD), EC 1.1.1.312, 1.2.1.60
   2-Hydroxy-5-carboxymethylmuconate-Semialdehyde + H2O + NAD+ → 5-Carboxymethyl-2-hydroxymuconate + 2 H+ + NADH  (cytosol)

4. 5 carboxymethyl 2 hydroxymuconate delta isomerase (CMHMI), EC 5.3.3.10
   5-Carboxymethyl-2-hydroxymuconate → 5-Carboxy-2-oxohept-3-enedioate  (cytosol)

5. 5 carboxy 2 oxohept 3 enedioate decarboxylation (OPTCCL)
   5-Carboxy-2-oxohept-3-enedioate + H+ → 2-Hydroxyhepta-2-4-dienedioate + CO2  (cytosol)
   Genes: k141_107_45